SRR9220408.asm1 (Gibbons-Lab/2021_microbiome_course_data): Glutamate metabolism
Organism: an organism or community that the file does not name
7 reactions and 13 genes.
The model file names no subsystems; reactions are grouped by the subsystem or pathway that their identifiers have in BiGG, VMH, KEGG or MetaCyc, so a group may be only a fragment of its pathway.

- N-Acetyl-D-glucosamine 1-phosphate + H+ + UTP <=> Diphosphate + UDP-N-acetyl-D-galactosamine in the cytosol. UDP N acetylglucosamine diphosphorylase (EC 2.7.7.23), encoded by k141_24_29.
- ATP + L-Glutamate + Ammonium => ADP + L-Glutamine + H+ + Phosphate in the cytosol. Glutamine synthetase (EC 6.3.1.2), encoded by k141_1_94 or k141_66_81.
- L-Glutamine + H2O => L-Glutamate + Ammonium in the cytosol. Glutaminase (EC 1.4.1.13, 1.4.7.1, 3.5.1.2, 3.5.1.38, 4.3.3.6, 6.3.4.2, 6.3.5.2, 6.3.5.4, 6.3.5.5), encoded by k141_23_60 or k141_23_61 or k141_44_4 or k141_64_22 or (k141_66_12 and k141_66_13).
- L-Glutamate + H2O + NAD+ <=> 2-Oxoglutarate + H+ + NADH + Ammonium in the cytosol. Glutamate dehydrogenase  NAD (EC 1.4.1.2, 1.4.1.3, 1.4.1.4), encoded by k141_68_19.
- L-Glutamate + H2O + NADP+ <=> 2-Oxoglutarate + H+ + NADPH + Ammonium in the cytosol. Glutamate dehydrogenase (NADP) (EC 1.4.1.13, 1.4.1.3, 1.4.1.4), encoded by k141_68_19 or (k141_59_14 and k141_64_23).
- 2-Oxoglutarate + L-Glutamine + H+ + NADH => 2 L-Glutamate + NAD+ in the cytosol. Glutamate synthase  NADH2 (EC 1.4.1.14), encoded by k141_38_48 or k141_64_22 or k141_64_23 or (k141_64_22 and k141_64_23).
- 2-Oxoglutarate + L-Glutamine + H+ + NADPH => 2 L-Glutamate + NADP+ in the cytosol. Glutamate synthase (NADPH) (EC 1.4.1.13), encoded by k141_38_48 or k141_64_22 or k141_64_23 or (k141_59_14 and k141_64_23) or (k141_64_22 and k141_64_23).

Genes: k141_1_94, k141_66_81, k141_68_19, k141_59_14, k141_64_23, k141_23_60, k141_23_61, k141_44_4, k141_64_22, k141_66_12, k141_66_13, k141_38_48, k141_24_29